# Cardiolipin Biosynthesis CL(14:0/18:0/22:5(7Z,10Z,13Z,16Z,19Z)/18:1(9Z)) (SMP0200759)

Organism: Homo sapiens
Category: Metabolic

## Summary
Cardiolipin (CL) is an important component of the inner mitochondrial membrane where it constitutes about 20% of the total lipid composition. It is essential for the optimal function of numerous enzymes that are involved in mitochondrial energy metabolism (Wikipedia). Cardiolipin biosynthesis occurs mainly in the mitochondria, but there also exists an alternative synthesis route for CDP-diacylglycerol that takes place in the endoplasmic reticulum. This second route may supplement this pathway. All membrane-localized enzymes are coloured dark green in the image. First, dihydroxyacetone phosphate (or glycerone phosphate) from glycolysis is used by the cytosolic enzyme glycerol-3-phosphate dehydrogenase [NAD(+)] to synthesize sn-glycerol 3-phosphate. Second, the mitochondrial outer membrane enzyme glycerol-3-phosphate acyltransferase esterifies an acyl-group to the sn-1 position of sn-glycerol 3-phosphate to form 1-acyl-sn-glycerol 3-phosphate (lysophosphatidic acid or LPA). Third, the enzyme 1-acyl-sn-glycerol-3-phosphate acyltransferase converts LPA into phosphatidic acid (PA or 1,2-diacyl-sn-glycerol 3-phosphate) by esterifying an acyl-group to the sn-2 position of the glycerol backbone. PA is then transferred to the inner mitochondrial membrane to continue cardiolipin synthesis. Fourth, magnesium-dependent phosphatidate cytidylyltransferase catalyzes the conversion of PA into CDP-diacylglycerol. Fifth, CDP-diacylglycerol--glycerol-3-phosphate 3-phosphatidyltransferase synthesizes phosphatidylglycerophosphate (PGP). Sixth, phosphatidylglycerophosphatase and protein-tyrosine phosphatase dephosphorylates PGP to form phosphatidylglycerol (PG). Last, cardiolipin synthase catalyzes the synthesis of cardiolipin by transferring a phosphatidyl group from a second CDP-diacylglycerol to PG. It requires a divalent metal cation cofactor.

## Proteins
Glycerol-3-phosphate dehydrogenase [NAD(+)], cytoplasmic (GPD1, P21695); 1-Acyl-sn-glycerol-3-phosphate acyltransferase epsilon (AGPAT5, Q9NUQ2); Phosphatidate cytidylyltransferase 2 (CDS2, O95674); CDP-diacylglycerol--glycerol-3-phosphate 3-phosphatidyltransferase, mitochondrial (PGS1, Q32NB8); Phosphatidylglycerophosphatase and protein-tyrosine phosphatase 1 (PTPMT1, Q8WUK0); Cardiolipin synthase (CRLS1, Q9UJA2); Glycerol-3-phosphate acyltransferase

## Genes in the diagram
GPAM

## Metabolites
CDP-DG(14:0/18:0); CDP-DG(22:5(7Z,10Z,13Z,16Z,19Z)/18:1(9Z)); Coenzyme A; Cytidine monophosphate; Cytidine triphosphate; Dihydroxyacetone phosphate; Glycerol 3-phosphate; Hydrogen Ion; LysoPA(14:0/0:0); NAD; NADH; PA(14:0/18:0); PG(16:0/16:0); PGP(14:0/18:0); Phosphate; Pyrophosphate; Stearoyl-CoA; Tetradecanoyl-CoA ; Water

## Reactions among these elements
1. Dihydroxyacetone phosphate + NADH => Glycerol 3-phosphate + NAD; catalysed by Glycerol-3-phosphate dehydrogenase [NAD(+)], cytoplasmic (GPD1)
2. CDP-DG(14:0/18:0) + Glycerol 3-phosphate => PGP(14:0/18:0) + Cytidine monophosphate; catalysed by CDP-diacylglycerol--glycerol-3-phosphate 3-phosphatidyltransferase, mitochondrial
3. Tetradecanoyl-CoA  + Glycerol 3-phosphate => Coenzyme A + LysoPA(14:0/0:0); catalysed by Glycerol-3-phosphate acyltransferase (GPAM), glycerol-3-phosphate acyltransferase
4. LysoPA(14:0/0:0) + Stearoyl-CoA => Coenzyme A + PA(14:0/18:0); catalysed by 1-Acyl-sn-glycerol-3-phosphate acyltransferase epsilon

## References
PMID 16678169, PMID 21173190, PMID 22409430, PMID 16460752, PMID 24549054, PMID 7772607, PMID 14702039, PMID 17974005